Model Exported from COBRA Toolbox (hongzhonglu/yeast_GEM_multi_omics_analysis): Thiamine metabolism
Organism: Saccharomyces cerevisiae S288C
12 reactions and 8 genes.

1. 4-amino-5-hydroxymethyl-2-methylpyrimidine synthetase
   5'-phosphoribosyl-5-aminoimidazole → 4-amino-5-hydroxymethyl-2-methylpyrimidine + glycolaldehyde + H+ + phosphate  (cytoplasm)
   Genes: THI5 [YFL058W]
   Note: model.S(601,2491) curated (PR #222)

2. hydroxymethylpyrimidine kinase (ATP)
   4-amino-5-hydroxymethyl-2-methylpyrimidine + ATP → 4-amino-2-methyl-5-phosphomethylpyrimidine + ADP + H+  (cytoplasm)
   Genes: THI20 [YOL055C] or THI21 [YPL258C] or THI22 [YPR121W]

3. phosphomethylpyrimidine kinase
   4-amino-2-methyl-5-phosphomethylpyrimidine + ATP → 4-amino-2-methyl-5-diphosphomethylpyrimidine + ADP  (cytoplasm)
   Genes: THI20 [YOL055C] or THI21 [YPL258C] or THI22 [YPR121W]

4. thiamine-phosphate diphosphorylase
   4-amino-2-methyl-5-diphosphomethylpyrimidine + 4-methyl-5-(2-phosphonooxyethyl)thiazole + H+ → diphosphate + TMP  (cytoplasm)
   Genes: THI6 [YPL214C]

5. thiamin phosphatase
   H2O + TMP → phosphate + thiamine  (cytoplasm)
   Genes: DIA3 [YDL024C]

6. thiamine diphosphokinase
   ATP + thiamine → AMP + H+ + TDP  (cytoplasm)
   Genes: THI80 [YOR143C]

7. thiamine-diphosphate kinase
   ATP + TDP → ADP + thiamine(1+) triphosphate(4-)  (cytoplasm)
   Genes: THI80 [YOR143C]

8. thiaminase
   H2O + thiamine → 4-amino-5-hydroxymethyl-2-methylpyrimidine + 5-(2-hydroxyethyl)-4-methylthiazole + H+  (cytoplasm)

9. thiamine-phosphate kinase
   ATP + TMP → ADP + TDP  (cytoplasm)

10. thiazole phosphate synthesis (ribose 5-phosphate)
   H+ + L-cysteine + L-glycine + O-acetyl-L-homoserine + ribose-5-phosphate → 4-methyl-5-(2-phosphonooxyethyl)thiazole + acetate + ammonium + CO2 + gamma-aminobutyrate + 3 H2O + pyruvate  (cytoplasm)

11. thiazole phosphate synthesis (xylulose 5-phosphate)
   D-xylulose 5-phosphate + H+ + L-cysteine + L-glycine + O-acetyl-L-homoserine → 4-methyl-5-(2-phosphonooxyethyl)thiazole + acetate + ammonium + CO2 + gamma-aminobutyrate + 3 H2O + pyruvate  (cytoplasm)

12. farnesyl diphosphatase
   farnesyl diphosphate + H2O → diphosphate + farnesol  (cytoplasm)
   Genes: PHO8 [YDR481C]
   Note: New rxns from databases curation (PR #304)

Genes: THI20, THI21, THI22, THI80, THI6, THI5, DIA3, PHO8